One subsystem of SRR9206468.asm1 (Gibbons-Lab/2021_microbiome_course_data), a genome-scale metabolic model of an organism or community that the file does not name: 44 reactions and 32 genes.
The model file names no subsystems; reactions are grouped by the subsystem or pathway that their identifiers have in BiGG, VMH, KEGG or MetaCyc, so a group may be only a fragment of its pathway.

reaction | equation | compartment | EC | gene rule | PMID
3-hydroxyacyl-[acyl-carrier-protein] dehydratase (n-C8:0) | (R)-3-Hydroxyoctanoyl-[acyl-carrier protein] => H2O + Trans-Oct-2-enoyl-[acyl-carrier protein] | cytosol | 2.3.1.-, 2.3.1.85, 2.3.1.86, 4.2.1.58, 4.2.1.59, 4.2.1.61 | k141_60_25 | -
Enoyl-[acyl-carrier-protein] reductase (NADH) (n-C8:0) | H+ + Nicotinamide adenine dinucleotide - reduced + Trans-Oct-2-enoyl-[acyl-carrier protein] => Nicotinamide adenine dinucleotide + Octanoyl-ACP (n-C8:0ACP) | cytosol | 2.3.1.- | k141_121_25 | -
Fatty-acyl-ACP hydrolase | H2O + Octanoyl-ACP (n-C8:0ACP) => Acyl carrier protein + H+ + Octanoate (n-C8:0) | cytosol | 3.1.2.21 | - | -
Acyl-[acyl-carrier-protein] synthetase  (n-C14:1) | Acyl carrier protein + ATP + Tetradecenoate (n-C14:1) => AMP + Diphosphate + Cis-tetradec-7-enoyl-[acyl-carrier protein] (n-C14:1) | cytosol | 6.2.1.20 | k141_90_15 or k141_94_87 or (k141_69_25 and k141_94_87) | -
Acyl-[acyl-carrier-protein] synthetase  (n-C16:1) | Acyl carrier protein + ATP + Hexadecenoate (n-C16:1) => AMP + Cis-hexadec-9-enoyl-[acyl-carrier protein] (n-C16:1) + Diphosphate | cytosol | - | k141_90_15 or k141_94_87 or (k141_69_25 and k141_94_87) | -
Acyl-[acyl-carrier-protein] synthetase  (n-C12:0) | Acyl carrier protein + ATP + Dodecanoate (n-C12:0) => AMP + Dodecanoyl-ACP (n-C12:0ACP) + Diphosphate | cytosol | 6.2.1. | k141_90_15 or k141_94_87 or (k141_69_25 and k141_94_87) | -
Acyl-[acyl-carrier-protein] synthetase  (n-C8:0) | Acyl carrier protein + ATP + Octanoate (n-C8:0) => AMP + Octanoyl-ACP (n-C8:0ACP) + Diphosphate | cytosol | 6.2.1. | k141_90_15 or k141_94_87 or (k141_69_25 and k141_94_87) | -
D-alanine-D-alanine ligase (reversible) | 2 D-Alanine + ATP <=> ADP + D-Alanyl-D-alanine + H+ + Phosphate | cytosol | 6.3.2.4 | k141_29_23 | -
UDP-N-acetylmuramoyl-L-alanyl-D-glutamyl-meso-2,6-diaminopimeloyl-D-alanyl-D-alanine synthetase | D-Alanyl-D-alanine + ATP + UDP-N-acetylmuramoyl-L-alanyl-D-gamma-glutamyl-meso-2,6-diaminopimelate => ADP + H+ + Phosphate + UDP-N-acetylmuramoyl-L-alanyl-D-glutamyl-meso-2,6-diaminopimeloyl-D-alanyl-D-alanine | cytosol | 6.3.2.10 | k141_111_28 | -
Phospho-N-acetylmuramoyl-pentapeptide-transferase (meso-2,6-diaminopimelate) | Undecaprenyl phosphate + UDP-N-acetylmuramoyl-L-alanyl-D-glutamyl-meso-2,6-diaminopimeloyl-D-alanyl-D-alanine => Undecaprenyl-diphospho-N-acetylmuramoyl-L-alanyl-D-glutamyl-meso-2,6-diaminopimeloyl-D-alanyl-D-alanine + UMP | cytosol | 2.7.8.13 | k141_94_159 | -
UDP-N-acetylglucosamine-N-acetylmuramyl-(pentapeptide)pyrophosphoryl-undecaprenol N-acetylglucosamine transferase | UDP-N-acetyl-D-glucosamine + Undecaprenyl-diphospho-N-acetylmuramoyl-L-alanyl-D-glutamyl-meso-2,6-diaminopimeloyl-D-alanyl-D-alanine => H+ + Undecaprenyl-diphospho-N-acetylmuramoyl-(N-acetylglucosamine)-L-ala-D-glu-meso-2,6-diaminopimeloyl-D-ala-D-ala + UDP | cytosol | 2.4.1.227 | k141_94_156 | -
Fatty-acid-CoA ligase (decanoate transport via vectoral Co-A coupling) | ATP [cytosol] + Coenzyme A [cytosol] + Decanoate (n-C10:0) [periplasm] + H+ [periplasm] => AMP [cytosol] + Decanoyl-CoA (n-C10:0CoA) [cytosol] + H+ [cytosol] + Diphosphate [cytosol] | several | - | k141_136_18 or k141_24_16 or k141_80_3 or k141_90_15 | -
Fatty-acid-CoA thioesterase (decanoate) | Decanoyl-CoA (n-C10:0CoA) + H2O => Coenzyme A + Decanoate (n-C10:0) + H+ | cytosol | 3.1.2.2 | - | -
Fatty-acid-CoA ligase (dodecanoate transport via vectoral Co-A coupling) | ATP [cytosol] + Coenzyme A [cytosol] + Dodecanoate (n-C12:0) [periplasm] + H+ [periplasm] => AMP [cytosol] + Dodecanoyl-CoA (n-C12:0CoA) [cytosol] + H+ [cytosol] + Diphosphate [cytosol] | several | - | k141_136_18 or k141_24_16 or k141_80_3 or k141_90_15 | -
Fatty-acid-CoA thioesterase (dodecanoate) | Dodecanoyl-CoA (n-C12:0CoA) + H2O => Coenzyme A + Dodecanoate (n-C12:0) + H+ | cytosol | 3.1.2.2 | - | -
Fatty-acid-CoA ligase (tetradecanoate transport via vectoral Co-A coupling) | ATP [cytosol] + Coenzyme A [cytosol] + H+ [periplasm] + Tetradecanoate (n-C14:0) [periplasm] => AMP [cytosol] + H+ [cytosol] + Diphosphate [cytosol] + Tetradecanoyl-CoA (n-C14:0CoA) [cytosol] | several | - | k141_136_18 or k141_24_16 or k141_80_3 or k141_90_15 | -
Fatty-acid-CoA thioesterase (tetradecanoate) | H2O + Tetradecanoyl-CoA (n-C14:0CoA) => Coenzyme A + H+ + Tetradecanoate (n-C14:0) | cytosol | 3.1.2.2 | - | -
Fatty-acid-CoA ligase (tetradecenoate transport via vectoral Co-A coupling) | ATP [cytosol] + Coenzyme A [cytosol] + H+ [periplasm] + Tetradecenoate (n-C14:1) [periplasm] => AMP [cytosol] + H+ [cytosol] + Diphosphate [cytosol] + Tetradecenoyl-CoA (n-C14:1CoA) [cytosol] | several | - | k141_136_18 or k141_24_16 or k141_80_3 or k141_90_15 | -
Fatty-acid-CoA thioesterase (tetradecenoate) | H2O + Tetradecenoyl-CoA (n-C14:1CoA) => Coenzyme A + H+ + Tetradecenoate (n-C14:1) | cytosol | - | - | -
Fatty-acid-CoA ligase (hexadecanoate transport via vectoral Co-A coupling) | ATP [cytosol] + Coenzyme A [cytosol] + H+ [periplasm] + Hexadecanoate (n-C16:0) [periplasm] => AMP [cytosol] + H+ [cytosol] + Palmitoyl-CoA (n-C16:0CoA) [cytosol] + Diphosphate [cytosol] | several | - | k141_136_18 or k141_24_16 or k141_80_3 or k141_90_15 | -
Fatty-acid-CoA thioesterase (hexadecanoate) | H2O + Palmitoyl-CoA (n-C16:0CoA) => Coenzyme A + H+ + Hexadecanoate (n-C16:0) | cytosol | 3.1.2.2, 3.1.2.22 | - | -
Fatty-acid-CoA ligase (hexadecenoate transport via vectoral Co-A coupling) | ATP [cytosol] + Coenzyme A [cytosol] + H+ [periplasm] + Hexadecenoate (n-C16:1) [periplasm] => AMP [cytosol] + H+ [cytosol] + Hexadecenoyl-CoA (n-C16:1CoA) [cytosol] + Diphosphate [cytosol] | several | - | k141_136_18 or k141_24_16 or k141_80_3 or k141_90_15 | -
Fatty-acid-CoA thioesterase (hexadecenoate) | H2O + Hexadecenoyl-CoA (n-C16:1CoA) => Coenzyme A + H+ + Hexadecenoate (n-C16:1) | cytosol | - | - | -
Fatty-acid-CoA ligase (octadecanoate transport via vectoral Co-A coupling) | ATP [cytosol] + Coenzyme A [cytosol] + H+ [periplasm] + Octadecanoate (n-C18:0) [periplasm] => AMP [cytosol] + H+ [cytosol] + Diphosphate [cytosol] + Stearoyl-CoA (n-C18:0CoA) [cytosol] | several | - | k141_136_18 or k141_24_16 or k141_80_3 or k141_90_15 | -
Fatty-acid-CoA ligase (octadecenoate transport via vectoral Co-A coupling) | ATP [cytosol] + Coenzyme A [cytosol] + H+ [periplasm] + Octadecenoate (n-C18:1) [periplasm] => AMP [cytosol] + H+ [cytosol] + Octadecenoyl-CoA (n-C18:1CoA) [cytosol] + Diphosphate [cytosol] | several | - | k141_136_18 or k141_24_16 or k141_80_3 or k141_90_15 | -
Fatty-acid-CoA thioesterase (octadecenoate) | H2O + Octadecenoyl-CoA (n-C18:1CoA) => Coenzyme A + H+ + Octadecenoate (n-C18:1) | cytosol | - | - | -
Fatty-acid-CoA ligase (hexanoate transport via vectoral Co-A coupling) | ATP [cytosol] + Coenzyme A [cytosol] + H+ [periplasm] + Hexanoate (n-C6:0) [periplasm] => AMP [cytosol] + H+ [cytosol] + Hexanoyl-CoA (n-C6:0CoA) [cytosol] + Diphosphate [cytosol] | several | - | k141_136_18 or k141_24_16 or k141_80_3 or k141_90_15 | -
Fatty-acid-CoA thioesterase (hexanoate) | H2O + Hexanoyl-CoA (n-C6:0CoA) => Coenzyme A + H+ + Hexanoate (n-C6:0) | cytosol | - | - | -
Fatty-acid-CoA ligase (octanoate transport via vectoral Co-A coupling) | ATP [cytosol] + Coenzyme A [cytosol] + H+ [periplasm] + Octanoate (n-C8:0) [periplasm] => AMP [cytosol] + H+ [cytosol] + Octanoyl-CoA (n-C8:0CoA) [cytosol] + Diphosphate [cytosol] | several | - | k141_136_18 or k141_24_16 or k141_80_3 or k141_90_15 | -
Glucosamine-1-phosphate N-acetyltransferase | Acetyl-CoA + D-Glucosamine 1-phosphate => N-Acetyl-D-glucosamine 1-phosphate + Coenzyme A + H+ | cytosol | 2.3.1.157, 2.3.1.4 | k141_118_44 or k141_35_11 or k141_99_52 | -
UDP-N-acetylglucosamine diphosphorylase | N-Acetyl-D-glucosamine 1-phosphate + H+ + UTP => Diphosphate + UDP-N-acetyl-D-glucosamine | cytosol | 2.7.7.23 | k141_118_44 or k141_35_11 or k141_99_52 | -
UDP-N-acetylglucosamine 1-carboxyvinyltransferase | Phosphoenolpyruvate + UDP-N-acetyl-D-glucosamine => Phosphate + UDP-N-acetyl-3-O-(1-carboxyvinyl)-D-glucosamine | cytosol | 2.5.1.7 | k141_69_160 | -
UDP-N-acetylenolpyruvoylglucosamine reductase | H+ + Nicotinamide adenine dinucleotide phosphate - reduced + UDP-N-acetyl-3-O-(1-carboxyvinyl)-D-glucosamine => Nicotinamide adenine dinucleotide phosphate + UDP-N-acetylmuramate | cytosol | 1.3.1.98 | k141_99_37 | -
UDP-N-acetylmuramoyl-L-alanine synthetase | L-Alanine + ATP + UDP-N-acetylmuramate => ADP + H+ + Phosphate + UDP-N-acetylmuramoyl-L-alanine | cytosol | 6.3.2.8 | k141_94_155 or k141_94_158 | -
UDP-N-acetylmuramoyl-L-alanyl-D-glutamate synthetase | ATP + D-Glutamate + UDP-N-acetylmuramoyl-L-alanine => ADP + H+ + Phosphate + UDP-N-acetylmuramoyl-L-alanyl-D-glutamate | cytosol | 6.3.2.9 | k141_94_158 | -
UDP-N-acetylmuramoyl-L-alanyl-D-glutamyl-meso-2,6-diaminopimelate synthetase | Meso-2,6-Diaminoheptanedioate + ATP + UDP-N-acetylmuramoyl-L-alanyl-D-glutamate => ADP + H+ + Phosphate + UDP-N-acetylmuramoyl-L-alanyl-D-gamma-glutamyl-meso-2,6-diaminopimelate | cytosol | 6.3.2.13 | k141_94_160 | -
UTP-glucose-1-phosphate uridylyltransferase (irreversible) | D-Glucose 1-phosphate + H+ + UTP => Diphosphate + UDPglucose | cytosol | 2.7.7.64, 2.7.7.9 | k141_118_44 or k141_69_151 | -
Glutamine-fructose-6-phosphate transaminase | D-Fructose 6-phosphate + L-Glutamine => D-Glucosamine 6-phosphate + L-Glutamate | cytosol | 2.6.1.16 | k141_153_40 | -
Phosphoglucosamine mutase | D-Glucosamine 1-phosphate <=> D-Glucosamine 6-phosphate | cytosol | 5.4.2.10 | k141_120_42 or k141_121_35 | -
Glutamate racemase | D-Glutamate <=> L-Glutamate | cytosol | 5.1.1.3 | k141_29_32 | -
Mannose-1-phosphate guanylyltransferase (GDP) | GDP + H+ + D-Mannose 1-phosphate => GDP-D-mannose + Phosphate | cytosol | 2.7.7.22 | k141_118_44 or k141_153_36 or k141_38_37 or k141_94_189 | -
Myo-inositol 1-phosphatase | H2O + 1D-myo-Inositol 1-phosphate => Myo-Inositol + Phosphate | cytosol | 3.1.3.25 | k141_123_42 or k141_133_140 | -
Undecaprenyl-diphosphatase | H2O + Undecaprenyl diphosphate => H+ + Phosphate + Undecaprenyl phosphate | cytosol | - | k141_65_17 or k141_74_14 | -
Undecaprenyl-diphosphatase (periplasm) | H2O + Undecaprenyl diphosphate => H+ + Phosphate + Undecaprenyl phosphate | extracellular space | - | k141_74_14 | -

Genes: k141_60_25, k141_90_15, k141_94_87, k141_69_25, k141_29_23, k141_121_25, k141_136_18, k141_24_16, k141_80_3, k141_118_44, k141_35_11, k141_99_52, k141_69_151, k141_153_40, k141_29_32, k141_153_36, k141_38_37, k141_94_189, k141_123_42, k141_133_140, k141_94_159, k141_120_42, k141_121_35, k141_94_160, k141_69_160, k141_94_156, k141_94_158, k141_94_155, k141_99_37, k141_65_17, k141_74_14, k141_111_28

Subsystem: Cell Envelope Biosynthesis